Alanine, aspartate and glutamate metabolism in Homo sapiens
Subsystem of blankName (saracardoso/Metabolic_Models), a genome-scale metabolic model of Homo sapiens. It holds 37 reactions and 37 genes.

1. MAR03822, EC 1.5.1.12
   1-pyrroline-5-carboxylate + 2 H2O + NAD+ → glutamate + H+ + NADH  (mitochondria)
   Genes: ALDH4A1
   KEGG R00707; MetaNetX MNXR102301 Closed in the default model.

2. MAR03802, EC 1.4.1.3
   AKG + 2 H+ + NADH + NH3 ⇌ glutamate + H2O + NAD+  (mitochondria)
   Genes: GLUD1 or GLUD2
   Evidence: PMID 11254391, 3377777
   KEGG R00243; MetaNetX MNXR100085

3. MAR04109, EC 2.6.1.2
   AKG + alanine ⇌ glutamate + pyruvate  (mitochondria)
   Genes: GPT2
   Evidence: PMID 15663181, 2088925, 454616
   Rhea 19456, 19453; KEGG R00258; MetaNetX MNXR95698

4. MAR04693, EC 2.6.1.19
   4-aminobutyrate + AKG ⇌ glutamate + succinate semialdehyde  (mitochondria)
   Genes: ABAT
   KEGG R01648; MetaNetX MNXR95186

5. MAR04287, EC 1.2.1.16
   H2O + NADP+ + succinate semialdehyde → 2 H+ + NADPH + succinate  (mitochondria)
   Genes: LDHA
   Evidence: PMID 4066712, 7814412
   Rhea 13214, 13213; KEGG R00714; MetaNetX MNXR104541

6. MAR04285, EC 1.2.1.24, 1.2.1.16
   H2O + NAD+ + succinate semialdehyde → 2 H+ + NADH + succinate  (mitochondria)
   Genes: ALDH5A1 or KIAA0319
   Evidence: PMID 3190233, 656447, 7616245, 7814412
   Rhea 13218, 13217; KEGG R00713; MetaNetX MNXR104540 Closed in the default model.

7. Formation of 4-Hydroxy-Butyrate (MAR11565), EC 2.3.1.9
   H+ + NADH + succinate semialdehyde → NAD+ + 4-Hydroxy-Butyrate  (mitochondria)
   Evidence: PMID 9553943, 3126356

8. MAR04197, EC 2.6.1.15, 2.6.1.63
   glutamine + pyruvate → 2-oxoglutaramate + alanine  (mitochondria)
   Genes: AADAT or KYAT3
   Evidence: PMID 12850267, 1296212, 3003500, 4762917, 4797019, 4822504, 5059882
   KEGG R00576; MetaNetX MNXR105309

9. MAR04115, EC 3.5.1.3
   2-oxoglutaramate + H2O → AKG + H+ + NH3  (mitochondria)
   Genes: NIT2
   Evidence: PMID 3003502, 319948, 4436326, 5114531, 894284
   KEGG R00269; MetaNetX MNXR105306

10. MAR03804, EC 1.4.1.3
   AKG + 2 H+ + NADPH + NH3 → glutamate + H2O + NADP+  (mitochondria)
   Genes: GLUD1 or GLUD2
   Evidence: PMID 11254391, 3377777
   KEGG R00248; MetaNetX MNXR100086 Closed in the default model.

11. MAR03827, EC 2.6.1.1
   AKG + aspartate → glutamate + OAA  (mitochondria)
   Genes: GOT2
   Evidence: PMID 3207426, 7499788, 7719646
   KEGG R00355; MetaNetX MNXR96079 Closed in the default model.

12. MAR03865, EC 2.6.1.1, 2.6.1.7
   3-sulfinoalanine + AKG + H+ → 3-sulfinylpyruvic acid + glutamate  (mitochondria)
   Genes: GOT2
   KEGG R02619 Closed in the default model.

13. MAR06780, EC 2.6.1.5, 2.6.1.57, 2.6.1.1
   AKG + tyrosine → 4-hydroxyphenylpyruvate + glutamate  (mitochondria)
   Genes: GOT2 or TAT
   KEGG R00734 Closed in the default model.

14. MAR03862, EC 3.4.19.5
   asparagine + H2O → aspartate + H+ + NH3  (mitochondria)
   Genes: ASRGL1 or ASPG
   KEGG R00485; MetaNetX MNXR96056 Closed in the default model.

15. MAR08626
   acetyl-CoA + aspartate → CoA + H+ + N-acetyl-L-aspartate  (mitochondria)
   Genes: ASPNAT
   KEGG R00487; MetaNetX MNXR96087 Closed in the default model.

16. MAR03870, EC 1.8.1.7
   GSSG + H+ + NADPH → 2 GSH + NADP+  (mitochondria)
   Genes: GSR
   Evidence: PMID 10708558, 10781871, 1154381, 12821209, 237922, 3003504, 31912, 4380255, 6170346, 8981046, 9621574
   Rhea 11742, 11740; KEGG R00115; MetaNetX MNXR100098 Closed in the default model.

17. MAR03873, EC 6.3.4.16
   2 ATP + CO2 + H2O + NH3 → 2 ADP + carbamoyl-phosphate + 2 H+ + Pi  (mitochondria)
   Genes: CPS1
   Evidence: PMID 15897806, 175068, 2893372, 3886433, 4347313, 7248316
   KEGG R00149; MetaNetX MNXR96884 Closed in the default model.

18. MAR08654, EC 6.3.4.16
   2 ATP + HCO3- + NH3 → 2 ADP + carbamoyl-phosphate + H+ + Pi  (mitochondria)
   Genes: CPS1
   MetaNetX MNXR96487 Closed in the default model.

19. MAR03892, EC 3.5.1.2, 3.5.1.38
   glutamine + H2O → glutamate + H+ + NH3  (mitochondria)
   Genes: GLS
   Evidence: PMID 11015561, 11130979, 17267261, 6704422
   Rhea 15890, 15889; KEGG R00256; MetaNetX MNXR100030

20. MAR04118, EC 1.8.1.7
   GSSG + H+ + NADPH → 2 GSH + NADP+  (cytosol)
   Genes: GSR
   Evidence: PMID 10708558, 10781871, 1154381, 12821209, 237922, 3003504, 31912, 4380255, 6170346, 8981046, 9621574
   Rhea 11742, 11740; KEGG R00115; MetaNetX MNXR100098 Closed in the default model.

21. MAR06969, EC 3.5.1.15
   H2O + N-acetyl-L-asparagine → acetate + asparagine  (cytosol)
   Genes: ASPA or ACY3
   Evidence: PMID 10837925, 8252036
   MetaNetX MNXR103711 Closed in the default model.

22. MAR04172, EC 3.5.1.1, 3.5.1.38
   asparagine + H2O → aspartate + H+ + NH3  (cytosol)
   Genes: ASRGL1 or ASPG
   Evidence: PMID 4311065, 4894450
   KEGG R00485; MetaNetX MNXR96056 Closed in the default model.

23. MAR03811, EC 6.3.4.5
   aspartate + ATP + citrulline → AMP + argininosuccinate + H+ + PPi  (cytosol)
   Genes: ASS1
   Evidence: PMID 12055339, 518841, 6194510, 650761, 652976, 7776957
   KEGG R01954; MetaNetX MNXR95949

24. MAR03813, EC 4.3.2.1
   arginine + fumarate ⇌ argininosuccinate  (cytosol)
   Genes: ASL or CRCP
   Evidence: PMID 11092456, 12055339
   KEGG R01086; MetaNetX MNXR95948

25. MAR03829, EC 2.6.1.1
   AKG + aspartate → glutamate + OAA  (cytosol)
   Genes: GOT1 or GOT1L1
   Evidence: PMID 3207426, 7499788, 7719646
   KEGG R00355; MetaNetX MNXR96079 Closed in the default model.

26. MAR03890, EC 6.3.1.2
   ATP + glutamate + NH3 → ADP + glutamine + Pi  (cytosol)
   Genes: GLUL or LGSN
   Evidence: PMID 11080211, 1356223, 14583610, 16213501, 7595668, 8838581, 9053810
   KEGG R00253; MetaNetX MNXR100024 Closed in the default model.

27. MAR09802, EC 3.5.1.2, 3.5.1.38
   glutamine + H2O → glutamate + H+ + NH3  (cytosol)
   Genes: GLS2
   Evidence: PMID 11015561, 11130979, 17267261, 6704422
   Rhea 15890, 15889; KEGG R00256; MetaNetX MNXR100030 Closed in the default model.

28. MAR04690, EC 4.1.1.15
   glutamate + H+ → 4-aminobutyrate + CO2  (cytosol)
   Genes: GAD1 or GAD2
   KEGG R00261; MetaNetX MNXR95942 Closed in the default model.

29. MAR06970, EC 2.6.1.2
   (S)-2-aminobutanoate + AKG ⇌ 2-oxobutyrate + glutamate  (cytosol)
   Genes: GPT
   Evidence: PMID 6820415
   MetaNetX MNXR103594

30. MAR03903, EC 6.3.5.4
   aspartate + ATP + glutamine + H2O → AMP + asparagine + glutamate + H+ + PPi  (cytosol)
   Genes: ASNS
   Evidence: PMID 4216348
   KEGG R00578; MetaNetX MNXR96059 Closed in the default model.

31. MAR04196, EC 2.6.1.15, 2.6.1.63
   glutamine + pyruvate → 2-oxoglutaramate + alanine  (cytosol)
   Genes: KYAT1
   Evidence: PMID 12850267, 1296212, 3003500, 4762917, 4797019, 4822504, 5059882
   KEGG R00576; MetaNetX MNXR105309

32. MAR04114, EC 3.5.1.3
   2-oxoglutaramate + H2O → AKG + H+ + NH3  (cytosol)
   Genes: NIT2
   Evidence: PMID 3003502, 319948, 4436326, 5114531, 894284
   KEGG R00269; MetaNetX MNXR105306

33. MAR03899, EC 2.6.1.2
   AKG + alanine → glutamate + pyruvate  (cytosol)
   Genes: GPT
   Evidence: PMID 15663181, 2088925, 454616
   Rhea 19456, 19453; KEGG R00258; MetaNetX MNXR95698 Closed in the default model.

34. MAR07642
   D-alanine ⇌ alanine  (cytosol)
   Genes: PLPBP
   KEGG R00401; MetaNetX MNXR95693

35. MAR03831, EC 4.3.1.1
   aspartate → fumarate + H+ + NH3  (cytosol)
   Genes: FH
   KEGG R00490

36. MAR07641, EC 1.4.3.1
   D-aspartate + H2O + O2 → H+ + H2O2 + NH3 + OAA  (peroxisome)
   Genes: DDO
   Rhea 12513, 12512; KEGG R00359; MetaNetX MNXR97153

37. MAR08628, EC 3.5.1.15
   H2O + N-acetyl-L-aspartate → acetate + aspartate  (cytosol)
   Genes: ASPA or ACY3
   KEGG R00488; MetaNetX MNXR101806 Closed in the default model.